AGORA2 Streptococcus mutans TCI 163: Fructose and mannose metabolism
Organism: Streptococcus mutans TCI 163
14 reactions and 22 genes.

- beta-D-fructofuranose 2,6-bisphosphate(4-) + H2O => D-Fructose 6-phosphate + phosphate in the cytosol. Fructose-2, 6-Bisphosphate 2-Phosphatase (EC 3.1.3.46), encoded by K7W_RS0105440.
- D-Mannitol 1-phosphate + NAD+ <=> D-Fructose 6-phosphate + H+ + NADH in the cytosol. mannitol-1-phosphate 5-dehydrogenase (EC 1.1.1.17), encoded by (WP_002262168.1 or K7W_RS0105295) or (K7W_RS0105295 or WP_002262168.1).
- D-Mannose 6-phosphate <=> D-Fructose 6-phosphate in the cytosol. Mannose-6-Phosphate Isomerase (EC 5.3.1.8), encoded by K7W_RS0108260 or WP_002270695.1.
- NAD+ + D-Sorbitol 6-phosphate <=> D-Fructose 6-phosphate + H+ + NADH in the cytosol. sorbitol-6-phosphate dehydrogenase (EC 1.1.1.140), encoded by (I6L88_RS07475 [WP_002265311.1] or K7W_RS0101300) or (K7W_RS0101300 or I6L88_RS07475 [WP_002265311.1]).
- ATP + L-fucose => ADP + L-Fucose 1-phosphate + H+ in the cytosol. Fucokinase (EC 2.7.1.52), encoded by K7W_RS0100480 or pfkB [WP_002263695.1] or K7W_RS0103865 or pfkB [WP_002262019.1].
- ATP + D-Mannose => ADP + H+ + D-Mannose 6-phosphate in the cytosol. Hexokinase (D-Mannose:ATP) (EC 2.7.1.1, 2.7.1.7), no gene assigned.
- H2O + mannotriose (beta-1,4) <=> D-Galactose + Melibiose in the cytosol. Alpha-galactosidase (EC 3.2.1.22), encoded by WP_002265092.1 or K7W_RS0103900.
- NAD+ + D-glucitol => D-Fructose + H+ + NADH in the cytosol. D-Sorbitol Dehydrogenase (D-Fructose Producing) (EC 1.1.1.14, 1.1.1.15), no gene assigned.
- ATP + D-Fructose => ADP + D-Fructose 6-phosphate + H+ in the cytosol. Hexokinase (D-Fructose:ATP) (EC 2.7.1.1, 2.7.1.4), encoded by K7W_RS0108265 or WP_002268412.1.
- ATP + D-Fructose => ADP + D-Fructose 1-phosphate + H+ in the cytosol. Ketohexokinase (EC 2.7.1.3), encoded by K7W_RS0105040.
- D-Fructose 1-phosphate <=> Dihydroxyacetone phosphate + D-Glyceraldehyde in the cytosol. D-Fructose 1-Phosphate D-Glyceraldehyde-3-Phosphate-Lyase (EC 4.1.2.13), encoded by K7W_RS0100410.
- ATP + D-Glyceraldehyde => ADP + Glyceraldehyde 3-phosphate + H+ in the cytosol. Triokinase (EC 2.7.1.28), encoded by K7W_RS0105635 or WP_019805424.1.
- D-glucose <=> D-Fructose in the cytosol. xylose isomerase (EC 5.3.1.5), encoded by K7W_RS0101295 or WP_002269836.1.
- H2O + NAD+ + Salicylaldehyde <=> 2 H+ + NADH + Salicylic acid, o-Hydroxybenzoic acid in the cytosol. salicylaldehyde:NAD+ oxidoreductase, encoded by I6L88_RS04405 [WP_002263802.1] or K7W_RS0104355.

Genes: K7W_RS0100410, K7W_RS0105440, K7W_RS0100480, pfkB, K7W_RS0103865, K7W_RS0108265, WP_002268412.1, K7W_RS0105040, WP_002262168.1, K7W_RS0105295, K7W_RS0108260, WP_002270695.1, WP_002265092.1, K7W_RS0103900, I6L88_RS07475, K7W_RS0101300, I6L88_RS04405, K7W_RS0104355, K7W_RS0105635, WP_019805424.1, K7W_RS0101295, WP_002269836.1